A KEGG organism pathway
Organism: Rhizorhabdus wittichii DC-6 (Prokaryotes > Bacteria > Alphaproteobacteria > Rhizorhabdus)
Derived from the reference map by orthology, which does not show that the pathway is active here.

Reactions
O-1-Alk-1-enyl-2-acyl-sn-glycero-3-phosphoethanolamine => 1-(1-Alkenyl)-sn-glycero-3-phosphoethanolamine. O-1-Alk-1-enyl-2-acyl-sn-glycero-3-phosphoethanolamine + H2O <=> 1-(1-Alkenyl)-sn-glycero-3-phosphoethanolamine + Carboxylate (R07379, EC 3.1.1.4). Catalysed by phospholipase A1/A2: HY78_29245.
1-Radyl-2-acyl-sn-glycero-3-phosphocholine => 1-Organyl-2-lyso-sn-glycero-3-phosphocholine. 1-Radyl-2-acyl-sn-glycero-3-phosphocholine + H2O <=> 1-Organyl-2-lyso-sn-glycero-3-phosphocholine + Carboxylate (R07387, EC 3.1.1.4). Catalysed by phospholipase A1/A2: HY78_29245.

The pathway described above: Ether lipid metabolism - Rhizorhabdus wittichii DC-6
KEGG pathway sphd00565
Class: Metabolism > Lipid metabolism
